One subsystem of AGORA 1.03 Oribacterium sinus F0268, a genome-scale metabolic model of Oribacterium sinus F0268: 6 reactions and 5 genes.

reaction | equation | compartment | EC | gene rule | PMID
Erythrose 4-phosphate dehydrogenase | D-Erythrose 4-phosphate + Water + Nicotinamide adenine dinucleotide <=> 4-Phospho-D-erythronate + 2 proton + Nicotinamide adenine dinucleotide - reduced | cytosol | 1.2.1.72 | 585501.3.peg.42 | -
O-Phospho-4-hydroxy-L-threonine:2-oxoglutarate aminotransferase | L-glutamate(1-) + 2-Oxo-3-hydroxy-4-phosphobutanoate <=> 2-Oxoglutarate + O-Phospho-4-hydroxy-L-threonine | cytosol | 2.6.1.52 | 585501.3.peg.1160 | -
4-Hydroxy-L-threonine synthase | Water + O-Phospho-4-hydroxy-L-threonine => 4-Hydroxy-L-threonine + hydrogenphosphate | cytosol | 4.2.3, 4.2.3.1 | g.2530.peg.1237 | -
Pyridoxamine Kinase | ATP + Pyridoxamine => ADP + proton + Pyridoxamine 5-phosphate | cytosol | 2.7.1.35 | g.2530.peg.2139 | -
Pyridoxal Kinase | ATP + Pyridoxal => ADP + proton + Pyridoxal 5-phosphate | cytosol | 2.7.1.35 | 585501.3.peg.81 | -
Pyridoxine Kinase | ATP + Pyridoxine => ADP + proton + Pyridoxine 5-phosphate | cytosol | 2.7.1.35 | g.2530.peg.2139 | -

Genes: g.2530.peg.1237, 585501.3.peg.42, 585501.3.peg.1160, g.2530.peg.2139, 585501.3.peg.81

Subsystem: Vitamin B6 metabolism